AGORA2 Bacteroides acidifaciens JCM 10556: CoA synthesis
Organism: Bacteroides acidifaciens JCM 10556
10 reactions and 8 genes.

1. acyl-carrier protein synthase (ACPS1), EC 2.7.8.7
   apoprotein + CoA -> acyl carrier protein + H+ + adenosine 3,5-bismonophosphate(4-)  (cytosol)

2. 3-methyl-2-oxobutanoate hydroxymethyltransferase (MOHMT), EC 2.1.2.11
   3-methyl-2-oxobutanoate + H2O + 5,10-Methylenetetrahydrofolate -> 2-Dehydropantoate + 5,6,7,8-Tetrahydrofolate  (cytosol)
   Genes: Bacteroides_acidifaciens_JCM_10556__.RAST.CDS.1382

3. 2 dehydropantoate 2 reductase (DPRr), EC 1.1.1.169
   2-Dehydropantoate + H+ + NADPH <-> NADP+ + (R)-Pantoate  (cytosol)
   Genes: Bacteroides_acidifaciens_JCM_10556__.RAST.CDS.4079 or Bacteroides_acidifaciens_JCM_10556__.RAST.CDS.2190

4. pantothenate synthase (PANTS), EC 6.3.2.1
   beta-alanine + ATP + (R)-Pantoate -> AMP + H+ + (R)-Pantothenate + Diphosphate  (cytosol)
   Genes: Bacteroides_acidifaciens_JCM_10556__.RAST.CDS.4890

5. Pantothenate Kinase (PNTK), EC 2.7.1.33
   ATP + (R)-Pantothenate -> D-4-Phosphopantothenate + ADP + H+  (cytosol)
   Genes: Bacteroides_acidifaciens_JCM_10556__.RAST.CDS.4804

6. Phosphopantothenate-Cysteine Ligase (PPNCL3), EC 6.3.2.-, 6.3.2.5
   D-4-Phosphopantothenate + ATP + L-cysteine -> N-((R)-4-Phosphopantothenoyl)-L-cysteine + AMP + H+ + Diphosphate  (cytosol)
   Genes: Bacteroides_acidifaciens_JCM_10556__.RAST.CDS.3293

7. Phosphopantothenoylcysteine Decarboxylase (PPCDC), EC 4.1.1.36
   N-((R)-4-Phosphopantothenoyl)-L-cysteine + H+ -> CO2 + Pantetheine 4-phosphate  (cytosol)
   Genes: Bacteroides_acidifaciens_JCM_10556__.RAST.CDS.3293 and Bacteroides_acidifaciens_JCM_10556__.RAST.CDS.3293

8. Phosphopantetheine Adenylyltransferase (Ec 2.7.7.3) (PTPAT)
   ATP + H+ + Pantetheine 4-phosphate -> Dephospho-CoA + Diphosphate  (cytosol)
   Genes: Bacteroides_acidifaciens_JCM_10556__.RAST.CDS.3996

9. Dephospho Coenzyme A Kinase (DPCOAK), EC 2.7.1.24
   ATP + Dephospho-CoA -> ADP + CoA + H+  (cytosol)
   Genes: Bacteroides_acidifaciens_JCM_10556__.RAST.CDS.4425

10. (R)-4-Phosphopantothenate:L-Cysteine Ligase Ec:6.3.2.5 (r0671)
   D-4-Phosphopantothenate + CTP + L-cysteine -> N-((R)-4-Phosphopantothenoyl)-L-cysteine + CMP + H+ + Diphosphate  (cytosol)
   Genes: Bacteroides_acidifaciens_JCM_10556__.RAST.CDS.3293

Genes: Bacteroides_acidifaciens_JCM_10556__.RAST.CDS.4425, Bacteroides_acidifaciens_JCM_10556__.RAST.CDS.4079, Bacteroides_acidifaciens_JCM_10556__.RAST.CDS.2190, Bacteroides_acidifaciens_JCM_10556__.RAST.CDS.1382, Bacteroides_acidifaciens_JCM_10556__.RAST.CDS.4890, Bacteroides_acidifaciens_JCM_10556__.RAST.CDS.4804, Bacteroides_acidifaciens_JCM_10556__.RAST.CDS.3293, Bacteroides_acidifaciens_JCM_10556__.RAST.CDS.3996